iCN718 strain model 470.1405: Riboflavin metabolism
Organism: Acinetobacter baumannii strain 470.1405
10 reactions and 8 genes.

reaction | equation | compartment | EC | gene rule | PMID
GTPCII: GTP cyclohydrolase II | GTP C10H12N5O14P3 + 3 H2O => 2 5 Diamino 6 hydroxy 4 5 phosphoribosylamino pyrimidine C9H14N5O8P + Formate + 2 H+ + Diphosphate | cytosol | - | ABAYE0096 or ABAYE0379 | -
DHPPDA: Diaminohydroxyphosphoribosylaminopyrimidine deaminase | 2 5 Diamino 6 hydroxy 4 5 phosphoribosylamino pyrimidine C9H14N5O8P + H2O + H+ => 5-Amino-6-(5'-phosphoribosylamino)uracil + Ammonium | cytosol | - | ABAYE3546 | -
APRAUR: 5-amino-6-(5-phosphoribosylamino)uracil reductase | 5-Amino-6-(5'-phosphoribosylamino)uracil + H+ + NADPH => 5-Amino-6-(5'-phosphoribitylamino)uracil + NADP+ | cytosol | 1.1.1.193 | ABAYE3546 | -
PMDPHT: Pyrimidine phosphatase | 5-Amino-6-(5'-phosphoribitylamino)uracil + H2O => 4-(1-D-Ribitylamino)-5-aminouracil + Phosphate | cytosol | 3.1.3.-, 3.1.3.104 | - | -
RBFSa: Riboflavin synthase | 4-(1-D-Ribitylamino)-5-aminouracil + 3,4-dihydroxy-2-butanone 4-phosphate => 6,7-Dimethyl-8-(1-D-ribityl)lumazine + 2 H2O + Phosphate | cytosol | 2.5.1.78, 2.5.1.9 | ABAYE0095 | -
RBFSb: Riboflavin synthase | 2 6,7-Dimethyl-8-(1-D-ribityl)lumazine => 4-(1-D-Ribitylamino)-5-aminouracil + Riboflavin C17H20N4O6 | cytosol | 2.5.1.9 | ABAYE3544 | -
RBFK: Riboflavin kinase | ATP C10H12N5O13P3 + Riboflavin C17H20N4O6 => ADP C10H12N5O10P2 + FMN C17H19N4O9P + H+ | cytosol | 2.7.1.26 | ABAYE3851 | -
FMNAT: FMN adenylyltransferase | ATP C10H12N5O13P3 + FMN C17H19N4O9P + H+ => FAD + Diphosphate | cytosol | 2.7.7.2 | ABAYE3851 | -
DB4PS: 3,4-Dihydroxy-2-butanone-4-phosphate synthase | D-Ribulose 5-phosphate => 3,4-dihydroxy-2-butanone 4-phosphate + Formate + H+ | cytosol | 4.1.99.12 | ABAYE0096 or ABAYE2987 | -
NNDMBRT: Nicotinate-nucleotide dimethylbenzimidazole phosphoribosyltransferase | 5,6-Dimethylbenzimidazole + Nicotinate D-ribonucleotide => N1-(5-Phospho-alpha-D-ribosyl)-5,6-dimethylbenzimidazole + H+ + Nicotinate | cytosol | 2.4.2.21 | ABAYE1993 | -

Genes: ABAYE0096, ABAYE0379, ABAYE3546, ABAYE2987, ABAYE0095, ABAYE3544, ABAYE3851, ABAYE1993